Intracellular demand in Zymomonas mobilis subsp. mobilis ZM4 = ATCC 31821
Subsystem of Zm_model_may_06_anaerobic_GF_2026_isobutanol (nnguyen3/Zmobilis-OptKnock), a genome-scale metabolic model of Zymomonas mobilis subsp. mobilis ZM4 = ATCC 31821. It holds 6 reactions.

Boundary reactions, cytosol, leaves the system: S-Adenosyl-4-methylthio-2-oxobutanoate; 5'-deoxyribose; Oxamate; Aminoacetaldehyde; P-Cresol; (2R,4S)-2-methyl-2,3,3,4-tetrahydroxytetrahydrofuran.